E. coli iJR904 (bioasp/meneco-pp): Transport, extracellular
Organism: an organism or community that the file does not name
74 reactions.
The model file names no subsystems; reactions are grouped by the subsystem or pathway that their identifiers have in BiGG, VMH, KEGG or MetaCyc, so a group may be only a fragment of its pathway.

1. ABUTt2
   4-Aminobutanoate [extraorganism] + H+ [extraorganism] → H+ [cytosol] + 4-Aminobutanoate [cytosol]

2. N-acetyl-D-mannosamine transport via PTS
   N-Acetyl-D-mannosamine [extraorganism] + Phosphoenolpyruvate [cytosol] → Pyruvate [cytosol] + N-Acetyl-D-mannosamine 6-phosphate [cytosol]

3. PYRt2r
   H+ [extraorganism] + Pyruvate [extraorganism] ⇌ Pyruvate [cytosol] + H+ [cytosol]

4. N-acetylneuraminate proton symport
   N-Acetylneuraminate [extraorganism] + H+ [extraorganism] → H+ [cytosol] + N-Acetylneuraminate [cytosol]

5. Acetate reversible transport via proton symport
   Acetate [extraorganism] + H+ [extraorganism] ⇌ Acetate [cytosol] + H+ [cytosol]

6. 2 oxoglutarate reversible transport via symport
   2-Oxoglutarate [extraorganism] + H+ [extraorganism] ⇌ H+ [cytosol] + 2-Oxoglutarate [cytosol]

7. L alanine reversible transport via proton symport
   ala-L [extraorganism] + H+ [extraorganism] ⇌ H+ [cytosol] + ala-L [cytosol]

8. ASPt2
   asp-L [extraorganism] + H+ [extraorganism] → H+ [cytosol] + asp-L [cytosol]

9. Aspartate transport via proton symport (2 H)
   asp-L [extraorganism] + 2 H+ [extraorganism] → 2 H+ [cytosol] + asp-L [cytosol]

10. L-asparate transport via proton symport (3 H)
   asp-L [extraorganism] + 3 H+ [extraorganism] → 3 H+ [cytosol] + asp-L [cytosol]

11. Butyrate transport via proton symport, reversible
   Butyrate (n-C4:0) [extraorganism] + H+ [extraorganism] ⇌ Butyrate (n-C4:0) [cytosol] + H+ [cytosol]

12. Lysine/Cadaverine antiporter
   1,5-Diaminopentane [cytosol] + H+ [extraorganism] + lys-L [extraorganism] → H+ [cytosol] + 1,5-Diaminopentane [extraorganism] + lys-L [cytosol]

13. L lysine reversible transport via proton symport
   H+ [extraorganism] + lys-L [extraorganism] ⇌ H+ [cytosol] + lys-L [cytosol]

14. Cob(1)alamin transport via ABC system, EC 3.6.3.33
   ATP C10H12N5O13P3 [cytosol] + Cob(I)alamin [extraorganism] + H2O [cytosol] → ADP C10H12N5O10P2 [cytosol] + H+ [cytosol] + Cob(I)alamin [cytosol] + Phosphate [cytosol]

15. CHLt2r
   Choline C5H14NO [extraorganism] + H+ [extraorganism] ⇌ Choline C5H14NO [cytosol] + H+ [cytosol]

16. CO2 transporter via diffusion
   CO2 [extraorganism] ⇌ CO2 [cytosol]

17. CYTDt2r
   Cytidine [extraorganism] + H+ [extraorganism] ⇌ H+ [cytosol] + Cytidine [cytosol]

18. Deoxyadenosine transport in via proton symport
   dad-2 [extraorganism] + H+ [extraorganism] → H+ [cytosol] + dad-2 [cytosol]

19. M-diaminopimelic acid ABC transport
   Meso-2,6-Diaminoheptanedioate [extraorganism] + ATP C10H12N5O13P3 [cytosol] + H2O [cytosol] → ADP C10H12N5O10P2 [cytosol] + H+ [cytosol] + Phosphate [cytosol] + Meso-2,6-Diaminoheptanedioate [cytosol]

20. Deoxycytidine transport in via proton symport
   Deoxycytidine [extraorganism] + H+ [extraorganism] → H+ [cytosol] + Deoxycytidine [cytosol]

21. Deoxyguanosine transport in via proton symport
   Deoxyguanosine [extraorganism] + H+ [extraorganism] → H+ [cytosol] + Deoxyguanosine [cytosol]

22. Deoxyinosine transport in via proton symport
   Deoxyinosine [extraorganism] + H+ [extraorganism] → H+ [cytosol] + Deoxyinosine [cytosol]

23. DSERt2r
   H+ [extraorganism] + ser-D [extraorganism] ⇌ H+ [cytosol] + ser-D [cytosol]

24. Deoxyuridine transport in via proton symport
   Deoxyuridine [extraorganism] + H+ [extraorganism] → H+ [cytosol] + Deoxyuridine [cytosol]

25. D lactate transport via proton symport
   H+ [extraorganism] + lac-D [extraorganism] ⇌ H+ [cytosol] + lac-D [cytosol]

26. Ethanol reversible transport via proton symport
   Ethanol [extraorganism] + H+ [extraorganism] ⇌ H+ [cytosol] + Ethanol [cytosol]

27. Formate transport via diffusion
   Formate [extraorganism] ⇌ Formate [cytosol]

28. Fructose transport via PEP:Pyr PTS (f6p generating)
   D-Fructose [extraorganism] + Phosphoenolpyruvate [cytosol] → Pyruvate [cytosol] + D-Fructose 6-phosphate [cytosol]

29. Fucose 1-phosphate transport via phosphate antiport
   fuc1p-L [extraorganism] + 2 Phosphate [cytosol] → 2 Phosphate [extraorganism] + fuc1p-L [cytosol]

30. L-fucose transport via proton symport
   fuc-L [extraorganism] + H+ [extraorganism] ⇌ H+ [cytosol] + fuc-L [cytosol]

31. Fumarate transport via proton symport (2 H)
   Fumarate [extraorganism] + 2 H+ [extraorganism] → 2 H+ [cytosol] + Fumarate [cytosol]

32. Fumarate transport via proton symport (3 H)
   Fumarate [extraorganism] + 3 H+ [extraorganism] → 3 H+ [cytosol] + Fumarate [cytosol]

33. D-glucose transport in via proton symport
   glc-D [extraorganism] + H+ [extraorganism] → H+ [cytosol] + glc-D [cytosol]

34. Glyceraldehyde facilitated diffusion
   D-Glyceraldehyde [extraorganism] ⇌ D-Glyceraldehyde [cytosol]

35. Glycolate transport via proton symport, reversible
   Glycolate C2H3O3 [extraorganism] + H+ [extraorganism] ⇌ H+ [cytosol] + Glycolate C2H3O3 [cytosol]

36. Glycerol transport via channel
   Glycerol [cytosol] ⇌ Glycerol [extraorganism]

37. Guanosine transport in via proton symport
   Guanosine [extraorganism] + H+ [extraorganism] → H+ [cytosol] + Guanosine [cytosol]

38. Guanine transport
   Guanine [extraorganism] ⇌ Guanine [cytosol]

39. H2O transport via diffusion
   H2O [extraorganism] ⇌ H2O [cytosol]

40. Hypoxanthine transport
   Hypoxanthine [extraorganism] ⇌ Hypoxanthine [cytosol]

41. L-idonate transport via proton symport, reversible, EC 3.6.3
   H+ [extraorganism] + idon-L [extraorganism] ⇌ idon-L [cytosol] + H+ [cytosol]

42. Indole transport via proton symport, reversible
   H+ [extraorganism] + Indole [extraorganism] ⇌ Indole [cytosol] + H+ [cytosol]

43. Potassium reversible transport  via proton symport
   H+ [extraorganism] + Potassium [extraorganism] ⇌ H+ [cytosol] + Potassium [cytosol]

44. Lactose transport via proton symport
   H+ [extraorganism] + Lactose C12H22O11 [extraorganism] ⇌ H+ [cytosol] + Lactose C12H22O11 [cytosol]

45. L lactate reversible transport via proton symport
   H+ [extraorganism] + lac-L [extraorganism] ⇌ H+ [cytosol] + lac-L [cytosol]

46. Maltopentaose transport via ABC system
   ATP C10H12N5O13P3 [cytosol] + H2O [cytosol] + Maltopentaose [extraorganism] → ADP C10H12N5O10P2 [cytosol] + H+ [cytosol] + Phosphate [cytosol] + Maltopentaose [cytosol]

47. Malate transport via proton symport (2 H)
   2 H+ [extraorganism] + mal-L [extraorganism] → 2 H+ [cytosol] + mal-L [cytosol]

48. Malate transport via proton symport (3 H)
   3 H+ [extraorganism] + mal-L [extraorganism] → 3 H+ [cytosol] + mal-L [cytosol]

49. Mannose-6-phosphate transport via phosphate antiport
   D-Mannose 6-phosphate [extraorganism] + 2 Phosphate [cytosol] → 2 Phosphate [extraorganism] + D-Mannose 6-phosphate [cytosol]

50. NACUP
   Nicotinate [extraorganism] → Nicotinate [cytosol]

51. Sodium proton antiporter  HNA is 11
   H+ [extraorganism] + Sodium [cytosol] ⇌ H+ [cytosol] + Sodium [extraorganism]

52. Sodium proton antiporter (H:NA is 1.5)
   3 H+ [extraorganism] + 2 Sodium [cytosol] → 3 H+ [cytosol] + 2 Sodium [extraorganism]

53. Ammonia reversible transport
   Ammonium [extraorganism] ⇌ Ammonium [cytosol]

54. NMN permease
   NMN C11H14N2O8P [extraorganism] → NMN C11H14N2O8P [cytosol]

55. NMN transport via NMN glycohydrolase, EC 3.2.2.14
   H2O [cytosol] + NMN C11H14N2O8P [extraorganism] → H+ [cytosol] + Alpha-D-Ribose 5-phosphate [cytosol] + Nicotinamide [cytosol]

56. O2 transport  diffusion
   O2 [extraorganism] ⇌ O2 [cytosol]

57. Phosphate reversible transport via symport
   H+ [extraorganism] + Phosphate [extraorganism] ⇌ H+ [cytosol] + Phosphate [cytosol]

58. Pantothenate sodium symporter
   Sodium [extraorganism] + (R)-Pantothenate [extraorganism] → Sodium [cytosol] + (R)-Pantothenate [cytosol]

59. L proline reversible transport via proton symport
   H+ [extraorganism] + pro-L [extraorganism] ⇌ pro-L [cytosol] + H+ [cytosol]

60. Na+/Proline-L symporter
   Sodium [extraorganism] + pro-L [extraorganism] → pro-L [cytosol] + Sodium [cytosol]

61. Putrescine/ornithine antiporter
   Ornithine [cytosol] + Putrescine [extraorganism] ⇌ Putrescine [cytosol] + Ornithine [extraorganism]

62. PTRCt2r
   H+ [extraorganism] + Putrescine [extraorganism] ⇌ Putrescine [cytosol] + H+ [cytosol]

63. L-serine via sodium symport
   Sodium [extraorganism] + ser-L [extraorganism] → Sodium [cytosol] + ser-L [cytosol]

64. THMDt2r
   H+ [extraorganism] + Thymidine C10H14N2O5 [extraorganism] ⇌ Thymidine C10H14N2O5 [cytosol] + H+ [cytosol]

65. L-threonine  via sodium symport
   Sodium [extraorganism] + thr-L [extraorganism] → thr-L [cytosol] + Sodium [cytosol]

66. URAt2r
   H+ [extraorganism] + Uracil [extraorganism] ⇌ H+ [cytosol] + Uracil [cytosol]

67. Urea transport via facilitate diffusion
   Urea CH4N2O [extraorganism] ⇌ Urea CH4N2O [cytosol]

68. Uridine transport in via proton symport
   H+ [extraorganism] + Uridine [extraorganism] → H+ [cytosol] + Uridine [cytosol]

69. URIt2r
   H+ [extraorganism] + Uridine [extraorganism] ⇌ H+ [cytosol] + Uridine [cytosol]

70. Xanthine reversible transport
   Xanthine [extraorganism] ⇌ Xanthine [cytosol]

71. XTSNt2r
   H+ [extraorganism] + Xanthosine [extraorganism] ⇌ H+ [cytosol] + Xanthosine [cytosol]

72. Citrate transport via succinate antiport
   Citrate [extraorganism] + Succinate [cytosol] → Succinate [extraorganism] + Citrate [cytosol]

73. Succinate transport via proton symport (2 H)
   2 H+ [extraorganism] + Succinate [extraorganism] → Succinate [cytosol] + 2 H+ [cytosol]

74. Succintate transport via proton symport (3 H)
   3 H+ [extraorganism] + Succinate [extraorganism] → Succinate [cytosol] + 3 H+ [cytosol]